A KEGG organism pathway
Organism: Ancylobacter novellus (Prokaryotes > Bacteria > Alphaproteobacteria > Ancylobacter)
Derived from the reference map by orthology, which does not show that the pathway is active here.

Reaction sequence 1
1) Pyruvate => (S)-2-Acetolactate. (S)-2-Acetolactate + CO2 <=> 2 Pyruvate (R00226, EC 2.2.1.6). Catalysed by acetolactate synthase I/II/III large subunit: Snov_0326, Snov_0571; acetolactate synthase I/III small subunit: Snov_0327.
2) (S)-2-Acetolactate <=> 3-Hydroxy-3-methyl-2-oxobutanoic acid (R05071, EC 1.1.1.86). Catalysed by ketol-acid reductoisomerase: Snov_0330.
3) 3-Hydroxy-3-methyl-2-oxobutanoic acid => (R)-2,3-Dihydroxy-3-methylbutanoate. (R)-2,3-Dihydroxy-3-methylbutanoate + NADP+ <=> 3-Hydroxy-3-methyl-2-oxobutanoic acid + NADPH + H+ (R04440, EC 1.1.1.86). Catalysed by ketol-acid reductoisomerase: Snov_0330.
Alternative to steps 2-3: (S)-2-Acetolactate => (R)-2,3-Dihydroxy-3-methylbutanoate. (R)-2,3-Dihydroxy-3-methylbutanoate + NADP+ <=> (S)-2-Acetolactate + NADPH + H+ (R04439, EC 1.1.1.86). Catalysed by ketol-acid reductoisomerase: Snov_0330.
4) (R)-2,3-Dihydroxy-3-methylbutanoate => 3-Methyl-2-oxobutanoic acid. (R)-2,3-Dihydroxy-3-methylbutanoate <=> 3-Methyl-2-oxobutanoic acid + H2O (R04441, EC 4.2.1.9). Catalysed by dihydroxy-acid dehydratase: Snov_1897, Snov_2388, Snov_4324.
5) 3-Methyl-2-oxobutanoic acid <=> L-Valine. L-Valine + 2-Oxoglutarate <=> 3-Methyl-2-oxobutanoic acid + L-Glutamate (R01214, EC 2.6.1.42). Catalysed by branched-chain amino acid aminotransferase: Snov_0653, Snov_2283, Snov_2455.
6) New starting compound: 2-Oxobutanoate => (S)-2-Aceto-2-hydroxybutanoate. Pyruvate + 2-Oxobutanoate <=> (S)-2-Aceto-2-hydroxybutanoate + CO2 (R08648, EC 2.2.1.6). Catalysed by acetolactate synthase I/II/III large subunit: Snov_0326, Snov_0571; acetolactate synthase I/III small subunit: Snov_0327.
7) (S)-2-Aceto-2-hydroxybutanoate <=> (R)-3-Hydroxy-3-methyl-2-oxopentanoate (R05069, EC 1.1.1.86). Catalysed by ketol-acid reductoisomerase: Snov_0330.
8) (R)-3-Hydroxy-3-methyl-2-oxopentanoate => (R)-2,3-Dihydroxy-3-methylpentanoate. (R)-2,3-Dihydroxy-3-methylpentanoate + NADP+ <=> (R)-3-Hydroxy-3-methyl-2-oxopentanoate + NADPH + H+ (R05068, EC 1.1.1.86). Catalysed by ketol-acid reductoisomerase: Snov_0330.
9) (R)-2,3-Dihydroxy-3-methylpentanoate => (S)-3-Methyl-2-oxopentanoic acid. (R)-2,3-Dihydroxy-3-methylpentanoate <=> (S)-3-Methyl-2-oxopentanoic acid + H2O (R05070, EC 4.2.1.9). Catalysed by dihydroxy-acid dehydratase: Snov_1897, Snov_2388, Snov_4324.
10) (S)-3-Methyl-2-oxopentanoic acid <=> L-Isoleucine. L-Isoleucine + 2-Oxoglutarate <=> (S)-3-Methyl-2-oxopentanoic acid + L-Glutamate (R02199, EC 2.6.1.42). Catalysed by branched-chain amino acid aminotransferase: Snov_0653, Snov_2283, Snov_2455.

Reaction sequence 2
1) L-Aspartate => 4-Phospho-L-aspartate. ATP + L-Aspartate <=> ADP + 4-Phospho-L-aspartate (R00480, EC 2.7.2.4). Catalysed by aspartate kinase: Snov_2723.
2) 4-Phospho-L-aspartate => L-Aspartate 4-semialdehyde. L-Aspartate 4-semialdehyde + Orthophosphate + NADP+ <=> 4-Phospho-L-aspartate + NADPH + H+ (R02291, EC 1.2.1.11). Catalysed by aspartate-semialdehyde dehydrogenase: Snov_2825.
3) L-Aspartate 4-semialdehyde => (2S,4S)-4-Hydroxy-2,3,4,5-tetrahydrodipicolinate. L-Aspartate 4-semialdehyde + Pyruvate <=> (2S,4S)-4-Hydroxy-2,3,4,5-tetrahydrodipicolinate + H2O (R10147, EC 4.3.3.7). Catalysed by 4-hydroxy-tetrahydrodipicolinate synthase: Snov_0175, Snov_1623, Snov_1921, Snov_2522, Snov_2718.
4) (2S,4S)-4-Hydroxy-2,3,4,5-tetrahydrodipicolinate => 2,3,4,5-Tetrahydrodipicolinate. 2,3,4,5-Tetrahydrodipicolinate + NAD+ + H2O <=> (2S,4S)-4-Hydroxy-2,3,4,5-tetrahydrodipicolinate + NADH + H+ (R04198, EC 1.17.1.8). Catalysed by 4-hydroxy-tetrahydrodipicolinate reductase: Snov_0325, Snov_3158. Alternatively: 2,3,4,5-Tetrahydrodipicolinate + NADP+ + H2O <=> (2S,4S)-4-Hydroxy-2,3,4,5-tetrahydrodipicolinate + NADPH + H+ (R04199, EC 1.17.1.8). Catalysed by 4-hydroxy-tetrahydrodipicolinate reductase: Snov_0325, Snov_3158.
5) 2,3,4,5-Tetrahydrodipicolinate => N-Succinyl-2-L-amino-6-oxoheptanedioate. Succinyl-CoA + 2,3,4,5-Tetrahydrodipicolinate + H2O <=> CoA + N-Succinyl-2-L-amino-6-oxoheptanedioate (R04365, EC 2.3.1.117). Catalysed by 2,3,4,5-tetrahydropyridine-2,6-dicarboxylate N-succinyltransferase: Snov_4015.
6) N-Succinyl-2-L-amino-6-oxoheptanedioate => N-Succinyl-LL-2,6-diaminoheptanedioate. N-Succinyl-LL-2,6-diaminoheptanedioate + 2-Oxoglutarate <=> N-Succinyl-2-L-amino-6-oxoheptanedioate + L-Glutamate (R04475, EC 2.6.1.17). Catalysed by acetylornithine/N-succinyldiaminopimelate aminotransferase: Snov_4492; N-succinyldiaminopimelate aminotransferase: Snov_1382.
7) N-Succinyl-LL-2,6-diaminoheptanedioate => LL-2,6-Diaminoheptanedioate. N-Succinyl-LL-2,6-diaminoheptanedioate + H2O <=> Succinate + LL-2,6-Diaminoheptanedioate (R02734, EC 3.5.1.18). Catalysed by succinyl-diaminopimelate desuccinylase: Snov_4016.
8) LL-2,6-Diaminoheptanedioate <=> meso-2,6-Diaminoheptanedioate (R02735, EC 5.1.1.7). Catalysed by diaminopimelate epimerase: Snov_3355.
9) meso-2,6-Diaminoheptanedioate => L-Lysine. meso-2,6-Diaminoheptanedioate <=> L-Lysine + CO2 (R00451, EC 4.1.1.20). Catalysed by diaminopimelate decarboxylase: Snov_3409.

Reaction sequence 3
1) 5-Phospho-alpha-D-ribose 1-diphosphate => 1-(5-Phospho-D-ribosyl)-ATP. 1-(5-Phospho-D-ribosyl)-ATP + Diphosphate <=> ATP + 5-Phospho-alpha-D-ribose 1-diphosphate (R01071, EC 2.4.2.17). Catalysed by ATP phosphoribosyltransferase: Snov_4459; ATP phosphoribosyltransferase regulatory subunit: Snov_4458.
2) 1-(5-Phospho-D-ribosyl)-ATP => Phosphoribosyl-AMP. 1-(5-Phospho-D-ribosyl)-ATP + H2O <=> Phosphoribosyl-AMP + Diphosphate (R04035, EC 3.6.1.31). Catalysed by phosphoribosyl-ATP pyrophosphohydrolase: Snov_3289, Snov_3831.
3) Phosphoribosyl-AMP => 5-(5-Phospho-D-ribosylaminoformimino)-1-(5-phosphoribosyl)-imidazole-4-carboxamide. Phosphoribosyl-AMP + H2O <=> 5-(5-Phospho-D-ribosylaminoformimino)-1-(5-phosphoribosyl)-imidazole-4-carboxamide (R04037, EC 3.5.4.19). Catalysed by phosphoribosyl-AMP cyclohydrolase: Snov_2019.
4) 5-(5-Phospho-D-ribosylaminoformimino)-1-(5-phosphoribosyl)-imidazole-4-carboxamide <=> N-(5'-Phospho-D-1'-ribulosylformimino)-5-amino-1-(5''-phospho-D-ribosyl)-4-imidazolecarboxamide (R04640, EC 5.3.1.16). Catalysed by phosphoribosylformimino-5-aminoimidazole carboxamide ribotide isomerase: Snov_0747, Snov_3829.
5) N-(5'-Phospho-D-1'-ribulosylformimino)-5-amino-1-(5''-phospho-D-ribosyl)-4-imidazolecarboxamide => D-erythro-1-(Imidazol-4-yl)glycerol 3-phosphate. N-(5'-Phospho-D-1'-ribulosylformimino)-5-amino-1-(5''-phospho-D-ribosyl)-4-imidazolecarboxamide + L-Glutamine <=> D-erythro-1-(Imidazol-4-yl)glycerol 3-phosphate + 1-(5'-Phosphoribosyl)-5-amino-4-imidazolecarboxamide + L-Glutamate (R04558, EC 4.3.2.10). Catalysed by imidazole glycerol-phosphate synthase subunit HisF: Snov_3830; imidazole glycerol-phosphate synthase subunit HisH: Snov_3828.
6) D-erythro-1-(Imidazol-4-yl)glycerol 3-phosphate => 3-(Imidazol-4-yl)-2-oxopropyl phosphate. D-erythro-1-(Imidazol-4-yl)glycerol 3-phosphate <=> 3-(Imidazol-4-yl)-2-oxopropyl phosphate + H2O (R03457, EC 4.2.1.19). Catalysed by imidazoleglycerol-phosphate dehydratase: Snov_3826.
7) 3-(Imidazol-4-yl)-2-oxopropyl phosphate => L-Histidinol phosphate. L-Histidinol phosphate + 2-Oxoglutarate <=> 3-(Imidazol-4-yl)-2-oxopropyl phosphate + L-Glutamate (R03243, EC 2.6.1.9). Catalysed by histidinol-phosphate aminotransferase: Snov_3471.
8) L-Histidinol phosphate => L-Histidinol. L-Histidinol phosphate + H2O <=> L-Histidinol + Orthophosphate (R03013, EC 3.1.3.15). Catalysed by histidinol-phosphatase: Snov_2708.
9) L-Histidinol => L-Histidinal. L-Histidinol + NAD+ <=> L-Histidinal + NADH + H+ (R03012, EC 1.1.1.23). Catalysed by histidinol dehydrogenase: Snov_0129.
10) L-Histidinal => L-Histidine. L-Histidinal + H2O + NAD+ <=> L-Histidine + NADH + H+ (R01163, EC 1.1.1.23). Catalysed by histidinol dehydrogenase: Snov_0129.

Reaction sequence 4
1) Phosphoenolpyruvate + D-Erythrose 4-phosphate => 2-Dehydro-3-deoxy-D-arabino-heptonate 7-phosphate. Phosphoenolpyruvate + D-Erythrose 4-phosphate + H2O <=> 2-Dehydro-3-deoxy-D-arabino-heptonate 7-phosphate + Orthophosphate (R01826, EC 2.5.1.54). Catalysed by 3-deoxy-7-phosphoheptulonate synthase: Snov_0906.
2) 2-Dehydro-3-deoxy-D-arabino-heptonate 7-phosphate => 3-Dehydroquinate. 2-Dehydro-3-deoxy-D-arabino-heptonate 7-phosphate <=> 3-Dehydroquinate + Orthophosphate (R03083, EC 4.2.3.4). Catalysed by 3-dehydroquinate synthase: Snov_2797.
3) 3-Dehydroquinate => 3-Dehydroshikimate. 3-Dehydroquinate <=> 3-Dehydroshikimate + H2O (R03084, EC 4.2.1.10). Catalysed by 3-dehydroquinate dehydratase II: Snov_1326.
4) 3-Dehydroshikimate => Shikimate. Shikimate + NADP+ <=> 3-Dehydroshikimate + NADPH + H+ (R02413, EC 1.1.1.25). Catalysed by shikimate dehydrogenase: Snov_3814.
5) Shikimate => Shikimate 3-phosphate. ATP + Shikimate <=> ADP + Shikimate 3-phosphate (R02412, EC 2.7.1.71). Catalysed by shikimate kinase: Snov_2796.
6) Shikimate 3-phosphate => 5-O-(1-Carboxyvinyl)-3-phosphoshikimate. Phosphoenolpyruvate + Shikimate 3-phosphate <=> Orthophosphate + 5-O-(1-Carboxyvinyl)-3-phosphoshikimate (R03460, EC 2.5.1.19). Catalysed by 3-phosphoshikimate 1-carboxyvinyltransferase: Snov_3863.
7) 5-O-(1-Carboxyvinyl)-3-phosphoshikimate => Chorismate. 5-O-(1-Carboxyvinyl)-3-phosphoshikimate <=> Chorismate + Orthophosphate (R01714, EC 4.2.3.5). Catalysed by chorismate synthase: Snov_4448.

Reaction sequence 5
1) Chorismate => Anthranilate. Chorismate + Ammonia <=> Anthranilate + Pyruvate + H2O (R00985, EC 4.1.3.27). Catalysed by anthranilate synthase component I: Snov_1814; anthranilate synthase component II: Snov_1815. Alternatively: Chorismate + L-Glutamine <=> Anthranilate + Pyruvate + L-Glutamate (R00986, EC 4.1.3.27). Catalysed by anthranilate synthase component I: Snov_1814; anthranilate synthase component II: Snov_1815.
2) Anthranilate => N-(5-Phospho-D-ribosyl)anthranilate. N-(5-Phospho-D-ribosyl)anthranilate + Diphosphate <=> Anthranilate + 5-Phospho-alpha-D-ribose 1-diphosphate (R01073, EC 2.4.2.18). Catalysed by anthranilate phosphoribosyltransferase: Snov_1816.
3) N-(5-Phospho-D-ribosyl)anthranilate <=> 1-(2-Carboxyphenylamino)-1-deoxy-D-ribulose 5-phosphate (R03509, EC 5.3.1.24). Catalysed by phosphoribosylanthranilate isomerase: Snov_3926.
4) 1-(2-Carboxyphenylamino)-1-deoxy-D-ribulose 5-phosphate => Indoleglycerol phosphate. 1-(2-Carboxyphenylamino)-1-deoxy-D-ribulose 5-phosphate <=> Indoleglycerol phosphate + CO2 + H2O (R03508, EC 4.1.1.48). Catalysed by indole-3-glycerol phosphate synthase: Snov_1817.
5) Indoleglycerol phosphate => L-Tryptophan. L-Serine + Indoleglycerol phosphate <=> L-Tryptophan + D-Glyceraldehyde 3-phosphate + H2O (R02722, EC 4.2.1.20). Catalysed by tryptophan synthase alpha chain: Snov_3924; tryptophan synthase beta chain: Snov_3925.

Reaction sequence 6
1) L-Glutamate => N-Acetyl-L-glutamate. Acetyl-CoA + L-Glutamate <=> CoA + N-Acetyl-L-glutamate (R00259, EC 2.3.1.1). Catalysed by glutamate N-acetyltransferase / amino-acid N-acetyltransferase: Snov_2788.
2) N-Acetyl-L-glutamate => N-Acetyl-L-glutamate 5-phosphate. ATP + N-Acetyl-L-glutamate <=> ADP + N-Acetyl-L-glutamate 5-phosphate (R02649, EC 2.7.2.8). Catalysed by acetylglutamate kinase: Snov_4013.
3) N-Acetyl-L-glutamate 5-phosphate => N-Acetyl-L-glutamate 5-semialdehyde. N-Acetyl-L-glutamate 5-semialdehyde + Orthophosphate + NADP+ <=> N-Acetyl-L-glutamate 5-phosphate + NADPH + H+ (R03443, EC 1.2.1.38). Catalysed by N-acetyl-gamma-glutamyl-phosphate reductase: Snov_1359.
4) N-Acetyl-L-glutamate 5-semialdehyde => N-Acetylornithine. N-Acetylornithine + 2-Oxoglutarate <=> N-Acetyl-L-glutamate 5-semialdehyde + L-Glutamate (R02283, EC 2.6.1.11). Catalysed by acetylornithine/N-succinyldiaminopimelate aminotransferase: Snov_4492.
5) N-Acetylornithine => L-Ornithine. N-Acetylornithine + H2O <=> Acetate + L-Ornithine (R00669, EC 3.5.1.16). Catalysed by acetylornithine deacetylase: Snov_2629, Snov_4225, Snov_4249, Snov_4489. Alternatively: N-Acetylornithine + L-Glutamate <=> L-Ornithine + N-Acetyl-L-glutamate (R02282, EC 2.3.1.35). Catalysed by glutamate N-acetyltransferase / amino-acid N-acetyltransferase: Snov_2788.

Reaction sequence 7
1) Glycerone phosphate <=> D-Glyceraldehyde 3-phosphate. D-Glyceraldehyde 3-phosphate <=> Glycerone phosphate (R01015, EC 5.3.1.1). Catalysed by triosephosphate isomerase (TIM): Snov_1812.
2) D-Glyceraldehyde 3-phosphate <=> 3-Phospho-D-glyceroyl phosphate. D-Glyceraldehyde 3-phosphate + Orthophosphate + NAD+ <=> 3-Phospho-D-glyceroyl phosphate + NADH + H+ (R01061, EC 1.2.1.12). Catalysed by glyceraldehyde 3-phosphate dehydrogenase (phosphorylating): Snov_3070.
3) 3-Phospho-D-glyceroyl phosphate <=> 3-Phospho-D-glycerate. ATP + 3-Phospho-D-glycerate <=> ADP + 3-Phospho-D-glyceroyl phosphate (R01512, EC 2.7.2.3). Catalysed by phosphoglycerate kinase: Snov_3071.
4) 3-Phospho-D-glycerate <=> 2-Phospho-D-glycerate. 2-Phospho-D-glycerate <=> 3-Phospho-D-glycerate (R01518, EC 5.4.2.11). Catalysed by 2,3-bisphosphoglycerate-dependent phosphoglycerate mutase: Snov_0324.
5) 2-Phospho-D-glycerate <=> Phosphoenolpyruvate. 2-Phospho-D-glycerate <=> Phosphoenolpyruvate + H2O (R00658, EC 4.2.1.11). Catalysed by enolase 1/2/3: Snov_1800.
6) Phosphoenolpyruvate => Pyruvate. ATP + Pyruvate <=> ADP + Phosphoenolpyruvate (R00200, EC 2.7.1.40). Catalysed by pyruvate kinase: Snov_2767, Snov_3164.

Reaction sequence 8
1) L-Aspartate => 4-Phospho-L-aspartate. Reaction R00480 (Snov_2723), as in step 1 of reaction sequence 2.
2) 4-Phospho-L-aspartate => L-Aspartate 4-semialdehyde. Reaction R02291 (Snov_2825), as in step 2 of reaction sequence 2.
3) L-Aspartate 4-semialdehyde => L-Homoserine. L-Homoserine + NAD+ <=> L-Aspartate 4-semialdehyde + NADH + H+ (R01773, EC 1.1.1.3). Catalysed by homoserine dehydrogenase: Snov_1365. Alternatively: L-Homoserine + NADP+ <=> L-Aspartate 4-semialdehyde + NADPH + H+ (R01775, EC 1.1.1.3). Catalysed by homoserine dehydrogenase: Snov_1365.
4) L-Homoserine => O-Phospho-L-homoserine. ATP + L-Homoserine <=> ADP + O-Phospho-L-homoserine (R01771, EC 2.7.1.39). Catalysed by homoserine kinase type II: Snov_3087.
5) O-Phospho-L-homoserine => L-Threonine. O-Phospho-L-homoserine + H2O <=> L-Threonine + Orthophosphate (R01466, EC 4.2.3.1). Catalysed by threonine synthase: Snov_0592.

Reaction sequence 9
1) D-Fructose 6-phosphate + D-Glyceraldehyde 3-phosphate <=> D-Erythrose 4-phosphate + D-Xylulose 5-phosphate (R01067, EC 2.2.1.1). Catalysed by transketolase: Snov_0426, Snov_3069.
2) D-Erythrose 4-phosphate + D-Fructose 6-phosphate <=> Sedoheptulose 7-phosphate + D-Glyceraldehyde 3-phosphate. Sedoheptulose 7-phosphate + D-Glyceraldehyde 3-phosphate <=> D-Erythrose 4-phosphate + D-Fructose 6-phosphate (R08575, EC 2.2.1.2). Catalysed by transaldolase: Snov_3987.
3) Sedoheptulose 7-phosphate + D-Glyceraldehyde 3-phosphate <=> D-Ribose 5-phosphate + D-Xylulose 5-phosphate (R01641, EC 2.2.1.1). Catalysed by transketolase: Snov_0426, Snov_3069.
4) D-Xylulose 5-phosphate <=> D-Ribulose 5-phosphate. D-Ribulose 5-phosphate <=> D-Xylulose 5-phosphate (R01529, EC 5.1.3.1). Catalysed by ribulose-phosphate 3-epimerase: Snov_0431, Snov_2141.
5) D-Ribulose 5-phosphate <=> D-Ribose 5-phosphate. D-Ribose 5-phosphate <=> D-Ribulose 5-phosphate (R01056, EC 5.3.1.6). Catalysed by ribose 5-phosphate isomerase A: Snov_0900; ribose 5-phosphate isomerase B: Snov_1740.

Reaction sequence 10
1) 3-Phospho-D-glycerate <=> 3-Phosphonooxypyruvate. 3-Phospho-D-glycerate + NAD+ <=> 3-Phosphonooxypyruvate + NADH + H+ (R01513, EC 1.1.1.95). Catalysed by D-3-phosphoglycerate dehydrogenase / 2-oxoglutarate reductase: Snov_0173, Snov_3003.
2) 3-Phosphonooxypyruvate <=> O-Phospho-L-serine. O-Phospho-L-serine + 2-Oxoglutarate <=> 3-Phosphonooxypyruvate + L-Glutamate (R04173, EC 2.6.1.52). Catalysed by phosphoserine aminotransferase: Snov_3004.
3) O-Phospho-L-serine => L-Serine. O-Phospho-L-serine + H2O <=> L-Serine + Orthophosphate (R00582, EC 3.1.3.3). Catalysed by phosphoserine phosphatase: Snov_3118.

Reaction sequence 11
1) Oxaloacetate + Acetyl-CoA => Citrate. Citrate + CoA <=> Acetyl-CoA + H2O + Oxaloacetate (R00351, EC 2.3.3.1). Catalysed by citrate synthase: Snov_1825.
2) Citrate => Isocitrate. Citrate <=> cis-Aconitate + H2O (R01325, EC 4.2.1.3). Catalysed by aconitate hydratase A / 2-methylisocitrate dehydratase: Snov_1020, Snov_3489. Then: Isocitrate <=> cis-Aconitate + H2O (R01900, EC 4.2.1.3). Catalysed by aconitate hydratase A / 2-methylisocitrate dehydratase: Snov_1020, Snov_3489. Alternatively: Citrate <=> Isocitrate (R01324, EC 4.2.1.3). Catalysed by aconitate hydratase A / 2-methylisocitrate dehydratase: Snov_1020, Snov_3489.
3) Isocitrate => 2-Oxoglutarate. Isocitrate + NADP+ <=> Oxalosuccinate + NADPH + H+ (R01899, EC 1.1.1.42). Catalysed by isocitrate dehydrogenase: Snov_2160. Then: Oxalosuccinate <=> 2-Oxoglutarate + CO2 (R00268, EC 1.1.1.42). Catalysed by isocitrate dehydrogenase: Snov_2160. Alternatively: Isocitrate + NADP+ <=> 2-Oxoglutarate + CO2 + NADPH + H+ (R00267, EC 1.1.1.42). Catalysed by isocitrate dehydrogenase: Snov_2160.

Reaction sequence 12
1) L-Glutamate => L-Glutamyl 5-phosphate. ATP + L-Glutamate <=> ADP + L-Glutamyl 5-phosphate (R00239, EC 2.7.2.11). Catalysed by glutamate 5-kinase: Snov_3684.
2) L-Glutamyl 5-phosphate => L-Glutamate 5-semialdehyde. L-Glutamate 5-semialdehyde + Orthophosphate + NADP+ <=> L-Glutamyl 5-phosphate + NADPH + H+ (R03313, EC 1.2.1.41). Catalysed by glutamate-5-semialdehyde dehydrogenase: Snov_3442.
3) L-Glutamate 5-semialdehyde => (S)-1-Pyrroline-5-carboxylate. L-Glutamate 5-semialdehyde <=> (S)-1-Pyrroline-5-carboxylate + H2O (R03314). Non-enzymatic.
4) (S)-1-Pyrroline-5-carboxylate => L-Proline. L-Proline + NADP+ <=> (S)-1-Pyrroline-5-carboxylate + NADPH + H+ (R01251, EC 1.5.1.2). Catalysed by pyrroline-5-carboxylate reductase: Snov_2461.

Reaction sequence 13
1) Carbamoyl phosphate + L-Ornithine => L-Citrulline. Carbamoyl phosphate + L-Ornithine <=> Orthophosphate + L-Citrulline (R01398, EC 2.1.3.3). Catalysed by ornithine carbamoyltransferase: Snov_4204, Snov_4491.
2) L-Citrulline + L-Aspartate => N-(L-Arginino)succinate. ATP + L-Citrulline + L-Aspartate <=> AMP + Diphosphate + N-(L-Arginino)succinate (R01954, EC 6.3.4.5). Catalysed by argininosuccinate synthase: Snov_3351.
3) N-(L-Arginino)succinate => L-Arginine + Fumarate. N-(L-Arginino)succinate <=> Fumarate + L-Arginine (R01086, EC 4.3.2.1). Catalysed by argininosuccinate lyase: Snov_3462.

Reaction sequence 14
1) L-Serine => O-Acetyl-L-serine. L-Serine + Acetyl-CoA <=> O-Acetyl-L-serine + CoA (R00586, EC 2.3.1.30). Catalysed by serine O-acetyltransferase: Snov_2025.
2) O-Acetyl-L-serine + Hydrogen sulfide => L-Cysteine. O-Acetyl-L-serine + Hydrogen sulfide <=> L-Cysteine + Acetate (R00897, EC 2.5.1.47). Catalysed by cysteine synthase: Snov_0299, Snov_1403, Snov_2003, Snov_2887, Snov_4229.

Reaction sequence 15 (genes listed for only part of it)
1) L-Aspartate => 4-Phospho-L-aspartate. Reaction R00480 (Snov_2723), as in step 1 of reaction sequence 2.
2) 4-Phospho-L-aspartate => L-Aspartate 4-semialdehyde. Reaction R02291 (Snov_2825), as in step 2 of reaction sequence 2.
3) L-Aspartate 4-semialdehyde => L-Homoserine. Reaction R01773 (Snov_1365), as in step 3 of reaction sequence 8. Alternatively: Reaction R01775 (Snov_1365), as in step 3 of reaction sequence 8.
4) L-Homoserine => O-Succinyl-L-homoserine. Succinyl-CoA + L-Homoserine <=> CoA + O-Succinyl-L-homoserine (R01777, EC 2.3.1.46). Catalysed by homoserine O-acetyltransferase/O-succinyltransferase: Snov_3473.
5) O-Succinyl-L-homoserine => L-Cystathionine. Reaction R03260. No gene is listed for this step.
6) From the product of step 3: L-Homoserine => O-Phospho-L-homoserine. Reaction R01771 (Snov_3087), as in step 4 of reaction sequence 8.
7) O-Phospho-L-homoserine => L-Cystathionine. Reaction R13363. No gene is listed for this step.
8) L-Cystathionine => L-Homocysteine. L-Cystathionine + H2O <=> L-Homocysteine + Ammonia + Pyruvate (R01286, EC 4.4.1.13). Catalysed by cysteine-S-conjugate beta-lyase: Snov_1396.
9) L-Homocysteine => L-Methionine. 5-Methyltetrahydrofolate + L-Homocysteine <=> Tetrahydrofolate + L-Methionine (R00946, EC 2.1.1.13). Catalysed by 5-methyltetrahydrofolate--homocysteine methyltransferase: Snov_2320.

Reaction sequence 16 (genes listed for only part of it)
1) Pyruvate => (R)-2-Methylmalate. Reaction R07399. No gene is listed for this step.
2) (R)-2-Methylmalate => 2-Methylmaleate. (R)-2-Methylmalate <=> 2-Methylmaleate + H2O (R03896, EC 4.2.1.35). Catalysed by 3-isopropylmalate/(R)-2-methylmalate dehydratase large subunit: Snov_2757; 3-isopropylmalate/(R)-2-methylmalate dehydratase small subunit: Snov_2752.
3) 2-Methylmaleate => D-erythro-3-Methylmalate. 2-Methylmaleate + H2O <=> D-erythro-3-Methylmalate (R03898, EC 4.2.1.35). Catalysed by 3-isopropylmalate/(R)-2-methylmalate dehydratase large subunit: Snov_2757; 3-isopropylmalate/(R)-2-methylmalate dehydratase small subunit: Snov_2752.
4) D-erythro-3-Methylmalate => 2-Oxobutanoate. 2-Oxobutanoate + CO2 + NADH + H+ <=> D-erythro-3-Methylmalate + NAD+ (R00994, EC 1.1.1.85). Catalysed by 3-isopropylmalate dehydrogenase: Snov_1022, Snov_1601, Snov_2745, Snov_4067, Snov_4333.

Further reactions
N-Acetyl-L-citrulline => L-Citrulline. N-Acetyl-L-citrulline + H2O <=> Acetate + L-Citrulline (R09107, EC 3.5.1.16). Catalysed by acetylornithine deacetylase: Snov_2629, Snov_4225, Snov_4249, Snov_4489.
L-Threonine => 2-Oxobutanoate. L-Threonine <=> 2-Oxobutanoate + Ammonia (R00996, EC 4.3.1.19). Catalysed by threonine dehydratase: Snov_1529, Snov_1644, Snov_2113.
L-Methionine => S-Adenosyl-L-methionine. Orthophosphate + Diphosphate + S-Adenosyl-L-methionine <=> ATP + L-Methionine + H2O (R00177, EC 2.5.1.6). Catalysed by S-adenosylmethionine synthetase: Snov_3955.
S-Adenosyl-L-homocysteine => S-Ribosyl-L-homocysteine. S-Adenosyl-L-homocysteine + H2O <=> S-Ribosyl-L-homocysteine + Adenine (R00194, EC 3.2.2.9). Catalysed by adenosylhomocysteine nucleosidase: Snov_1893.
L-Arginine => L-Ornithine + Urea. L-Arginine + H2O <=> L-Ornithine + Urea (R00551, EC 3.5.3.1). Catalysed by arginase: Snov_1127.
D-Fructose 1,6-bisphosphate <=> D-Glyceraldehyde 3-phosphate. D-Fructose 1,6-bisphosphate <=> Glycerone phosphate + D-Glyceraldehyde 3-phosphate (R01068, EC 4.1.2.13). Catalysed by fructose-bisphosphate aldolase, class I: Snov_3072; fructose-bisphosphate aldolase, class II: Snov_0427.
Prephenate => Phenylpyruvate. Prephenate <=> Phenylpyruvate + H2O + CO2 (R01373, EC 4.2.1.51). Catalysed by prephenate dehydratase: Snov_0250.
Phenylpyruvate => L-Phenylalanine. L-Phenylalanine + 2-Oxoglutarate <=> Phenylpyruvate + L-Glutamate (R00694, EC 2.6.1.1, 2.6.1.9). Catalysed by aspartate aminotransferase: Snov_2367; histidinol-phosphate aminotransferase: Snov_3471.
Prephenate => 3-(4-Hydroxyphenyl)pyruvate. Prephenate + NAD+ <=> 3-(4-Hydroxyphenyl)pyruvate + CO2 + NADH + H+ (R01728, EC 1.3.1.12). Catalysed by cyclohexadieny/prephenate dehydrogenase: Snov_3470.
3-(4-Hydroxyphenyl)pyruvate => L-Tyrosine. L-Tyrosine + 2-Oxoglutarate <=> 3-(4-Hydroxyphenyl)pyruvate + L-Glutamate (R00734, EC 2.6.1.1, 2.6.1.9). Catalysed by aspartate aminotransferase: Snov_2367; histidinol-phosphate aminotransferase: Snov_3471.
L-Arogenate => L-Tyrosine. L-Arogenate + NAD+ <=> L-Tyrosine + CO2 + NADH + H+ (R00732, EC 1.3.1.43). Catalysed by cyclohexadieny/prephenate dehydrogenase: Snov_3470.
L-Arogenate => L-Phenylalanine. L-Arogenate <=> L-Phenylalanine + H2O + CO2 (R00691, EC 4.2.1.51). Catalysed by prephenate dehydratase: Snov_0250.
D-Ribose 5-phosphate => 5-Phospho-alpha-D-ribose 1-diphosphate. ATP + D-Ribose 5-phosphate <=> AMP + 5-Phospho-alpha-D-ribose 1-diphosphate (R01049, EC 2.7.6.1). Catalysed by ribose-phosphate pyrophosphokinase: Snov_1186, Snov_1191, Snov_2469.
Pyruvate => Oxaloacetate. ATP + Pyruvate + HCO3- <=> ADP + Orthophosphate + Oxaloacetate (R00344, EC 6.4.1.1). Catalysed by pyruvate carboxylase: Snov_3163.
3-Methyl-2-oxobutanoic acid => alpha-Isopropylmalate. alpha-Isopropylmalate + CoA <=> Acetyl-CoA + 3-Methyl-2-oxobutanoic acid + H2O (R01213, EC 2.3.3.13). Catalysed by 2-isopropylmalate synthase: Snov_2286.
alpha-Isopropylmalate => (2R,3S)-3-Isopropylmalate. (2R,3S)-3-Isopropylmalate <=> alpha-Isopropylmalate (R10170, EC 4.2.1.33). Catalysed by 3-isopropylmalate/(R)-2-methylmalate dehydratase large subunit: Snov_2757; 3-isopropylmalate/(R)-2-methylmalate dehydratase small subunit: Snov_2752.
(2R,3S)-3-Isopropylmalate => 4-Methyl-2-oxopentanoate. (2R,3S)-3-Isopropylmalate + NAD+ <=> 4-Methyl-2-oxopentanoate + CO2 + NADH + H+ (R10052, EC 1.1.1.85). Catalysed by 3-isopropylmalate dehydrogenase: Snov_1022, Snov_1601, Snov_2745, Snov_4067, Snov_4333.
L-Aspartate <=> Oxaloacetate. L-Aspartate + 2-Oxoglutarate <=> Oxaloacetate + L-Glutamate (R00355, EC 2.6.1.1). Catalysed by aspartate aminotransferase: Snov_2367.
L-Glutamate => L-Glutamine. ATP + L-Glutamate + Ammonia <=> ADP + Orthophosphate + L-Glutamine (R00253, EC 6.3.1.2). Catalysed by glutamine synthetase: Snov_0337, Snov_0414, Snov_0935, Snov_2222.
L-Glutamine => L-Glutamate. 2 L-Glutamate + NADP+ <=> L-Glutamine + 2-Oxoglutarate + NADPH + H+ (R00114, EC 1.4.1.13). Catalysed by glutamate synthase (NADPH) large chain: Snov_2713; glutamate synthase (NADPH) small chain: Snov_2714.
L-Threonine <=> Glycine. L-Threonine <=> Glycine + Acetaldehyde (R00751, EC 4.1.2.48). Catalysed by threonine aldolase: Snov_3710.
Glycine <=> L-Serine. 5,10-Methylenetetrahydrofolate + Glycine + H2O <=> Tetrahydrofolate + L-Serine (R00945, EC 2.1.2.1). Catalysed by glycine hydroxymethyltransferase: Snov_0422, Snov_1652.
L-Serine => Pyruvate. L-Serine <=> Pyruvate + Ammonia (R00220, EC 4.3.1.17, 4.3.1.19). Catalysed by L-serine dehydratase: Snov_3011; threonine dehydratase: Snov_1529, Snov_1644, Snov_2113.
(S)-1-Pyrroline-5-carboxylate => L-Proline. L-Proline + NAD+ <=> (S)-1-Pyrroline-5-carboxylate + NADH + H+ (R01248, EC 1.5.1.2). Catalysed by pyrroline-5-carboxylate reductase: Snov_2461.
O-Phospho-L-serine => L-Cysteine. O-Phospho-L-serine + Hydrogen sulfide <=> L-Cysteine + Orthophosphate (R07274, EC 2.5.1.47). Catalysed by cysteine synthase: Snov_0299, Snov_1403, Snov_2003, Snov_2887, Snov_4229.
L-Histidinol => L-Histidine. L-Histidinol + 2 NAD+ + H2O <=> L-Histidine + 2 NADH + 2 H+ (R01158, EC 1.1.1.23). Catalysed by histidinol dehydrogenase: Snov_0129.
L-Leucine <=> 4-Methyl-2-oxopentanoate. L-Leucine + 2-Oxoglutarate <=> 4-Methyl-2-oxopentanoate + L-Glutamate (R01090, EC 2.6.1.42). Catalysed by branched-chain amino acid aminotransferase: Snov_0653, Snov_2283, Snov_2455.

Name of this pathway: Biosynthesis of amino acids - Ancylobacter novellus
KEGG pathway sno01230
Class: Pathway map

Modules complete in this genome
Valine/isoleucine biosynthesis, pyruvate => valine / 2-oxobutanoate => isoleucine (M00019)
Serine biosynthesis, glycerate-3P => serine (M00020)
Cysteine biosynthesis, serine => cysteine (M00021)
Shikimate pathway, phosphoenolpyruvate + erythrose-4P => chorismate (M00022)
Tryptophan biosynthesis, chorismate => tryptophan (M00023)
Histidine biosynthesis, PRPP => histidine (M00026)
Ornithine biosynthesis, glutamate => ornithine (M00028)
Citrate cycle, first carbon oxidation, oxaloacetate => 2-oxoglutarate (M00010)
Glycolysis, core module involving three-carbon compounds (M00002)
PRPP biosynthesis, ribose-5P => PRPP (M00005)
Pentose phosphate pathway, non-oxidative phase, fructose-6P => ribose-5P (M00007)
Proline biosynthesis, glutamate => proline (M00015)
Lysine biosynthesis, succinyl-DAP pathway, aspartate => lysine (M00016)
Threonine biosynthesis, aspartate => homoserine => threonine (M00018)
Isoleucine biosynthesis, threonine => 2-oxobutanoate => isoleucine (M00570)
Leucine biosynthesis, 2-oxoisovalerate => 2-oxoisocaproate (M00432)
Arginine biosynthesis, ornithine => arginine (M00844)
